Ribosome - Mycoplasmopsis bovis CQ-W70
KEGG pathway mbq03010
Organism: Mycoplasmopsis bovis CQ-W70 (Prokaryotes > Bacteria > Mycoplasmatota > Mycoplasmopsis)
The steps and any description are KEGG's general ones. This genome's genes are matched to them by orthology.
Only part of this genome's gene assignments is listed here.
Class: Genetic Information Processing > Translation

Genes
* K668_r04080: 16S ribosomal RNA [K01977]
* K668_r04082: 23S ribosomal RNA [K01980]
* K668_r04084: 5S ribosomal RNA [K01985]
* K668_r04086: 5S ribosomal RNA [K01985]
* rplA (K668_00420): 50S ribosomal protein L1 [K02863]
* rplJ (K668_03290): 50S ribosomal protein L10 [K02864]
* K668_00415: 50S ribosomal protein [K02867]
* rplM (K668_02455): 50S ribosomal protein L13 [K02871]
* rplN (K668_02895): 50S ribosomal protein L14 [K02874]
* rplO (K668_02855): 50S ribosomal protein L15 [K02876]
* rplP (K668_02910): 50S ribosomal protein L16 [K02878]
* rplQ (K668_02795): 50S ribosomal protein L17 [K02879]
* rplR (K668_02865): 50S ribosomal protein L18 [K02881]
* rplS (K668_03360): 50S ribosomal protein L19 [K02884]
* rplB (K668_02930): 50S ribosomal protein L2 [K02886]
* rplT (K668_02565): 50S ribosomal protein L20 [K02887]
* rplU (K668_02990): 50S ribosomal protein L21 [K02888]
* rplV (K668_02920): 50S ribosomal protein L22 [K02890]
* rplW (K668_02935): 50S ribosomal protein L23 [K02892]
* rplX (K668_02890): 50S ribosomal protein L24 [K02895]
* K668_02985: 50S ribosomal protein [K02899]
* K668_00515: 50S ribosomal protein [K02902]
* rpmC (K668_02905): 50S ribosomal protein L29 [K02904]
* rplC (K668_02945): 50S ribosomal protein L3 [K02906]
* rpmE (K668_03015): 50S ribosomal protein L31 [K02909]
* rpmF (K668_00670): 50S ribosomal protein L32 [K02911]
* rpmG (K668_00215): 50S ribosomal protein L33 [K02913]
* rpmG (K668_01040): 50S ribosomal protein L33 [K02913]
* K668_00300: 50S ribosomal protein [K02914]
* rpmI (K668_02560): 50S ribosomal protein L35 [K02916]
* K668_02815: Ribosomal protein [K02919]
* K668_02940: 50S ribosomal protein [K02926]
* rplE (K668_02885): 50S ribosomal protein L5 [K02931]
* rplF (K668_02870): 50S ribosomal protein L6 [K02933]
* rplL (K668_03285): 50S ribosomal protein L7/L12 [K02935]
* rplI (K668_01295): 50S ribosomal protein L9 [K02939]
* rpsJ (K668_02950): 30S ribosomal protein S10 [K02946]
* K668_02805: 30S ribosomal protein S11 [K02948]
* rpsL (K668_03185): 30S ribosomal protein S12 [K02950]
* rpsM (K668_02810): 30S ribosomal protein S13 [K02952]
* K668_02880: 30S ribosomal protein [K02954]
* rpsO (K668_01250): 30S ribosomal protein S15 [K02956]
* rpsP (K668_03350): 30S ribosomal protein S16 [K02959]
* rpsQ (K668_02900): 30S ribosomal protein S17 [K02961]
* rpsR (K668_01480): 30S ribosomal protein S18 [K02963]
* rpsS (K668_02925): 30S ribosomal protein S19 [K02965]
* rpsB (K668_01380): 30S ribosomal protein S2 [K02967]
* rpsT (K668_01010): 30S ribosomal protein S20 [K02968]
* rpsC (K668_02915): 30S ribosomal protein S3 [K02982]
* rpsD (K668_03020): 30S ribosomal protein S4 [K02986]
* K668_02860: 30S ribosomal protein [K02988]
* K668_01470: 30S ribosomal protein [K02990]
* K668_03180: 30S ribosomal protein S7 [K02992]
* rpsH (K668_02875): 30S ribosomal protein S8 [K02994]
* rpsI (K668_02460): 30S ribosomal protein S9 [K02996]
